One subsystem of AGORA2 Escherichia coli B171, a genome-scale metabolic model of Escherichia coli B171, version 2.01: 12 reactions and 19 genes.

1. Alanine Racemase, EC 5.1.1.1
   L-alanine <-> D-alanine  (cytosol)
   Genes: WP_001147310.1 or ECB171_RS06515 or WP_000197840.1 or ECB171_RS00535

2. D-alanine--D-alanine ligase (EC 6.3.2.4)
   2 D-alanine + ATP -> ADP + D-Alanyl-D-alanine + H+ + phosphate  (cytosol)

3. D-Amino acid dehydrogenase, EC 1.4.99.1
   D-alanine + FAD + H2O -> FADH2 + Ammonium + Pyruvate  (cytosol)
   Genes: ECB171_RS00530 or WP_001266908.1

4. N-Acetyl-L-Aspartate Amidohydrolase, EC 3.5.1.15
   N-acetyl-L-aspartate(2-) + H2O -> Acetate + L-aspartate  (cytosol)
   Genes: ECB171_RS16135

5. Argininosuccinate Synthase, EC 6.3.4.5
   L-aspartate + ATP + L-citrulline -> AMP + N(omega)-(L-Arginino)succinate + H+ + Diphosphate  (cytosol)
   Genes: ECB171_RS25590 or WP_000207683.1

6. Argininosuccinate Lyase, EC 4.3.2.1
   N(omega)-(L-Arginino)succinate <-> L-arginine + Fumarate  (cytosol)
   Genes: ECB171_RS20805 or WP_001230081.1

7. Asparagine Synthase (Glutamine-Hydrolysing), EC 6.3.5.4
   L-aspartate + ATP + L-glutamine + H2O -> AMP + L-asparagine + L-glutamate + H+ + Diphosphate  (cytosol)
   Genes: ECB171_RS22795

8. L Aspartate ammonia ligase ADP forming
   L-aspartate + ATP + Ammonium <-> ADP + L-asparagine + H+ + phosphate  (cytosol)
   Genes: ECB171_RS03100

9. L-Asparagine Amidohydrolase / Cyanoamino Acid Metabolism / Nitrogen Metabolism Ec:3.5.1.1 Ec:3.5.1.38
   L-asparagine + H2O -> L-aspartate + Ammonium  (cytosol)
   Genes: ECB171_RS03550

10. asparagine synthetase, EC 6.3.1.1
   L-aspartate + ATP + Ammonium -> AMP + L-asparagine + H+ + Diphosphate  (cytosol)
   Genes: ECB171_RS13350

11. L-aspartase, EC 4.3.1.1
   L-aspartate -> Fumarate + Ammonium  (cytosol)
   Genes: ECB171_RS18315 or WP_000069437.1

12. Aspartate Transaminase, EC 2.6.1.1
   2-Oxoglutarate + L-aspartate <-> L-glutamate + Oxaloacetate  (cytosol)
   Genes: WP_000462687.1 or ECB171_RS14950

Genes: WP_001147310.1, ECB171_RS06515, WP_000197840.1, ECB171_RS00535, ECB171_RS20805, WP_001230081.1, ECB171_RS25590, WP_000207683.1, ECB171_RS22795, ECB171_RS13350, ECB171_RS03100, ECB171_RS18315, WP_000069437.1, WP_000462687.1, ECB171_RS14950, ECB171_RS00530, WP_001266908.1, ECB171_RS16135, ECB171_RS03550

Subsystem: Alanine and aspartate metabolism